A KEGG organism pathway
Organism: Xanthomonas sontii (Prokaryotes > Bacteria > other Gammaproteobacteria > Xanthomonas)
Genes are placed on KEGG's reference pathway by orthology. The organism may not use every step.
Only part of this genome's gene assignments is listed here. (part 3 of 5)

[Reaction sequence 40 (genes listed for only part of it)]
(3) 2,5-Diaminopyrimidine nucleoside triphosphate <=> 2,5-Diamino-6-(5'-triphosphoryl-3',4'-trihydroxy-2'-oxopentyl)-amino-4-oxopyrimidine. Reaction R05048 (folE, folE2), as in step 3 of reaction sequence 9.
(4) 2,5-Diamino-6-(5'-triphosphoryl-3',4'-trihydroxy-2'-oxopentyl)-amino-4-oxopyrimidine <=> 7,8-Dihydroneopterin 3'-triphosphate. Reaction R04639 (folE, folE2), as in step 4 of reaction sequence 9.
(5) 7,8-Dihydroneopterin 3'-triphosphate <=> Dihydroneopterin phosphate. Reaction R04638.
(6) Dihydroneopterin phosphate <=> 7,8-Dihydroneopterin. Reaction R04621.
(7) 7,8-Dihydroneopterin <=> 6-(Hydroxymethyl)-7,8-dihydropterin. 7,8-Dihydroneopterin <=> Glycolaldehyde + 6-(Hydroxymethyl)-7,8-dihydropterin (R03504, EC 4.1.2.25). Catalysed by 7,8-dihydroneopterin aldolase/epimerase/oxygenase: folB (RAB70_05800).
(8) 6-(Hydroxymethyl)-7,8-dihydropterin <=> 6-Hydroxymethyl-7,8-dihydropterin diphosphate. ATP + 6-(Hydroxymethyl)-7,8-dihydropterin <=> AMP + 6-Hydroxymethyl-7,8-dihydropterin diphosphate (R03503, EC 2.7.6.3). Catalysed by 2-amino-4-hydroxy-6-hydroxymethyldihydropteridine diphosphokinase: folK (RAB70_07595), folK (RAB70_14840).
(9) From the product of step 7: 6-(Hydroxymethyl)-7,8-dihydropterin <=> Dihydropteroate. 6-(Hydroxymethyl)-7,8-dihydropterin + 4-Aminobenzoate <=> Dihydropteroate + H2O (R03066, EC 2.5.1.15). Catalysed by dihydropteroate synthase: folP (RAB70_15085).
(10) From the product of step 8: 6-Hydroxymethyl-7,8-dihydropterin diphosphate <=> Dihydropteroate. 6-Hydroxymethyl-7,8-dihydropterin diphosphate + 4-Aminobenzoate <=> Diphosphate + Dihydropteroate (R03067, EC 2.5.1.15). Catalysed by dihydropteroate synthase: folP.
(11) Dihydropteroate <=> Dihydrofolate. ATP + Dihydropteroate + L-Glutamate <=> ADP + Orthophosphate + Dihydrofolate (R02237, EC 6.3.2.12, 6.3.2.17). Catalysed by dihydrofolate synthase / folylpolyglutamate synthase: folC (RAB70_19745).
(12) Dihydrofolate <=> Tetrahydrofolate. Reaction R00936 or R00939.

[Reaction sequence 41 (genes listed for only part of it)]
(1) UDP-N-acetyl-alpha-D-glucosamine <=> UDP-3-O-(3-hydroxytetradecanoyl)-N-acetylglucosamine. (3R)-3-Hydroxytetradecanoyl-[acyl-carrier protein] + UDP-N-acetyl-alpha-D-glucosamine <=> Acyl-carrier protein + UDP-3-O-(3-hydroxytetradecanoyl)-N-acetylglucosamine (R04567, EC 2.3.1.129). Catalysed by UDP-N-acetylglucosamine acyltransferase: lpxA (RAB70_10635).
(2) UDP-3-O-(3-hydroxytetradecanoyl)-N-acetylglucosamine <=> UDP-3-O-(3-hydroxytetradecanoyl)-D-glucosamine. UDP-3-O-(3-hydroxytetradecanoyl)-N-acetylglucosamine + H2O <=> UDP-3-O-(3-hydroxytetradecanoyl)-D-glucosamine + Acetate (R04587, EC 3.5.1.108). Catalysed by UDP-3-O-[3-hydroxymyristoyl] N-acetylglucosamine deacetylase: lpxC (RAB70_20915).
(3) UDP-3-O-(3-hydroxytetradecanoyl)-D-glucosamine <=> UDP-2,3-bis(3-hydroxytetradecanoyl)glucosamine. UDP-3-O-(3-hydroxytetradecanoyl)-D-glucosamine + (3R)-3-Hydroxytetradecanoyl-[acyl-carrier protein] <=> UDP-2,3-bis(3-hydroxytetradecanoyl)glucosamine + Acyl-carrier protein (R04550, EC 2.3.1.191). Catalysed by UDP-3-O-[3-hydroxymyristoyl] glucosamine N-acyltransferase: lpxD (RAB70_10645).
(4) UDP-2,3-bis(3-hydroxytetradecanoyl)glucosamine <=> Lipid X. UDP-2,3-bis(3-hydroxytetradecanoyl)glucosamine + H2O <=> UMP + Lipid X (R04549, EC 3.6.1.54). Catalysed by UDP-2,3-diacylglucosamine hydrolase: lpxH (RAB70_19705).
(5) UDP-2,3-bis(3-hydroxytetradecanoyl)glucosamine + Lipid X <=> Lipid A disaccharide. UDP-2,3-bis(3-hydroxytetradecanoyl)glucosamine + Lipid X <=> UDP + Lipid A disaccharide (R04606, EC 2.4.1.182). Catalysed by lipid-A-disaccharide synthase: lpxB (RAB70_10630).
(6) Lipid A disaccharide <=> 2,3,2'3'-Tetrakis(3-hydroxytetradecanoyl)-D-glucosaminyl-1,6-beta-D-glucosamine 1,4'-bisphosphate. ATP + Lipid A disaccharide <=> ADP + 2,3,2'3'-Tetrakis(3-hydroxytetradecanoyl)-D-glucosaminyl-1,6-beta-D-glucosamine 1,4'-bisphosphate (R04657, EC 2.7.1.130). Catalysed by tetraacyldisaccharide 4'-kinase: lpxK (RAB70_15605).
(7) 2,3,2'3'-Tetrakis(3-hydroxytetradecanoyl)-D-glucosaminyl-1,6-beta-D-glucosamine 1,4'-bisphosphate <=> 3-Deoxy-D-manno-octulosonyl-lipid IV(A). 2,3,2'3'-Tetrakis(3-hydroxytetradecanoyl)-D-glucosaminyl-1,6-beta-D-glucosamine 1,4'-bisphosphate + CMP-3-deoxy-D-manno-octulosonate <=> 3-Deoxy-D-manno-octulosonyl-lipid IV(A) + CMP (R04658, EC 2.4.99.12). Catalysed by 3-deoxy-D-manno-octulosonic-acid transferase: waaA (RAB70_08025).
(8) 3-Deoxy-D-manno-octulosonyl-lipid IV(A) <=> KDO2-lipid IVA. 3-Deoxy-D-manno-octulosonyl-lipid IV(A) + CMP-3-deoxy-D-manno-octulosonate <=> KDO2-lipid IVA + CMP (R05074, EC 2.4.99.13). Catalysed by 3-deoxy-D-manno-octulosonic-acid transferase: waaA.
(9) KDO2-lipid IVA <=> Lauroyl-KDO2-lipid IV(A). Reaction R05146.
(10) Lauroyl-KDO2-lipid IV(A) <=> KDO2-lipid A. Reaction R05075.

[Reaction sequence 42 (genes listed for only part of it)]
(1) D-Glyceraldehyde 3-phosphate + Pyruvate <=> 1-Deoxy-D-xylulose 5-phosphate. Pyruvate + D-Glyceraldehyde 3-phosphate <=> 1-Deoxy-D-xylulose 5-phosphate + CO2 (R05636, EC 2.2.1.7). Catalysed by 1-deoxy-D-xylulose-5-phosphate synthase: dxs (RAB70_11690).
(2) 1-Deoxy-D-xylulose 5-phosphate <=> 2-C-Methyl-D-erythritol 4-phosphate. 2-C-Methyl-D-erythritol 4-phosphate + NADP+ <=> 1-Deoxy-D-xylulose 5-phosphate + NADPH + H+ (R05688, EC 1.1.1.267). Catalysed by 1-deoxy-D-xylulose-5-phosphate reductoisomerase: dxr (RAB70_10660).
(3) 2-C-Methyl-D-erythritol 4-phosphate <=> 4-(Cytidine 5'-diphospho)-2-C-methyl-D-erythritol. 2-C-Methyl-D-erythritol 4-phosphate + CTP <=> 4-(Cytidine 5'-diphospho)-2-C-methyl-D-erythritol + Diphosphate (R05633, EC 2.7.7.60). Catalysed by 2-C-methyl-D-erythritol 4-phosphate cytidylyltransferase: ispD (RAB70_15165).
(4) 4-(Cytidine 5'-diphospho)-2-C-methyl-D-erythritol <=> 2-Phospho-4-(cytidine 5'-diphospho)-2-C-methyl-D-erythritol. 4-(Cytidine 5'-diphospho)-2-C-methyl-D-erythritol + ATP <=> 2-Phospho-4-(cytidine 5'-diphospho)-2-C-methyl-D-erythritol + ADP (R05634, EC 2.7.1.148). Catalysed by 4-diphosphocytidyl-2-C-methyl-D-erythritol kinase: ispE (RAB70_20210).
(5) 2-Phospho-4-(cytidine 5'-diphospho)-2-C-methyl-D-erythritol <=> 2-C-Methyl-D-erythritol 2,4-cyclodiphosphate. 2-Phospho-4-(cytidine 5'-diphospho)-2-C-methyl-D-erythritol <=> 2-C-Methyl-D-erythritol 2,4-cyclodiphosphate + CMP (R05637, EC 4.6.1.12). Catalysed by 2-C-methyl-D-erythritol 2,4-cyclodiphosphate synthase: ispF (RAB70_15160).
(6) 2-C-Methyl-D-erythritol 2,4-cyclodiphosphate <=> 1-Hydroxy-2-methyl-2-butenyl 4-diphosphate. 2-C-Methyl-D-erythritol 2,4-cyclodiphosphate + 2 Reduced ferredoxin <=> 1-Hydroxy-2-methyl-2-butenyl 4-diphosphate + H2O + 2 Oxidized ferredoxin (R08689, EC 1.17.7.1). Catalysed by (E)-4-hydroxy-3-methylbut-2-enyl-diphosphate synthase: ispG (RAB70_14730). Alternatively: 1-Hydroxy-2-methyl-2-butenyl 4-diphosphate + H2O + Oxidized flavodoxin <=> 2-C-Methyl-D-erythritol 2,4-cyclodiphosphate + Reduced flavodoxin (R10859, EC 1.17.7.3). Catalysed by (E)-4-hydroxy-3-methylbut-2-enyl-diphosphate synthase: ispG.
(7) 1-Hydroxy-2-methyl-2-butenyl 4-diphosphate <=> Isopentenyl diphosphate. 1-Hydroxy-2-methyl-2-butenyl 4-diphosphate + 2 Reduced ferredoxin + 2 H+ <=> Isopentenyl diphosphate + 2 Oxidized ferredoxin + H2O (R05884, EC 1.17.7.4). Catalysed by 4-hydroxy-3-methylbut-2-en-1-yl diphosphate reductase: ispH (RAB70_18765).
(8) Isopentenyl diphosphate <=> Dimethylallyl diphosphate. Reaction R01123.

[Reaction sequence 43 (genes listed for only part of it)]
(1) Malonyl-[acyl-carrier protein] <=> Malonyl-[acp] methyl ester. Reaction R09543.
(2) Malonyl-[acp] methyl ester <=> 3-Ketoglutaryl-[acp] methyl ester. Malonyl-[acp] methyl ester + Malonyl-[acyl-carrier protein] <=> 3-Ketoglutaryl-[acp] methyl ester + CO2 + Acyl-carrier protein (R10115, EC 2.3.1.179, 2.3.1.41). Catalysed by 3-oxoacyl-[acyl-carrier-protein] synthase I: RAB70_02330; 3-oxoacyl-[acyl-carrier-protein] synthase II: fabF.
(3) 3-Ketoglutaryl-[acp] methyl ester <=> 3-Hydroxyglutaryl-[acp] methyl ester. 3-Ketoglutaryl-[acp] methyl ester + NADPH + H+ <=> 3-Hydroxyglutaryl-[acp] methyl ester + NADP+ (R10116, EC 1.1.1.100). Catalysed by 3-oxoacyl-[acyl-carrier protein] reductase: RAB70_05410.
(4) 3-Hydroxyglutaryl-[acp] methyl ester <=> Enoylglutaryl-[acp] methyl ester. 3-Hydroxyglutaryl-[acp] methyl ester <=> Enoylglutaryl-[acp] methyl ester + H2O (R10117, EC 4.2.1.59). Catalysed by 3-hydroxyacyl-[acyl-carrier-protein] dehydratase: fabZ.
(5) Enoylglutaryl-[acp] methyl ester <=> Glutaryl-[acp] methyl ester. Reaction R10118.
(6) Glutaryl-[acp] methyl ester <=> 3-Ketopimeloyl-[acp] methyl ester. Glutaryl-[acp] methyl ester + Malonyl-[acyl-carrier protein] <=> 3-Ketopimeloyl-[acp] methyl ester + CO2 + Acyl-carrier protein (R10119, EC 2.3.1.179, 2.3.1.41). Catalysed by 3-oxoacyl-[acyl-carrier-protein] synthase I: RAB70_02330; 3-oxoacyl-[acyl-carrier-protein] synthase II: fabF.
(7) 3-Ketopimeloyl-[acp] methyl ester <=> 3-Hydroxypimeloyl-[acp] methyl ester. 3-Ketopimeloyl-[acp] methyl ester + NADPH + H+ <=> 3-Hydroxypimeloyl-[acp] methyl ester + NADP+ (R10120, EC 1.1.1.100). Catalysed by 3-oxoacyl-[acyl-carrier protein] reductase: RAB70_05410.
(8) 3-Hydroxypimeloyl-[acp] methyl ester <=> Enoylpimeloyl-[acp] methyl ester. 3-Hydroxypimeloyl-[acp] methyl ester <=> Enoylpimeloyl-[acp] methyl ester + H2O (R10121, EC 4.2.1.59). Catalysed by 3-hydroxyacyl-[acyl-carrier-protein] dehydratase: fabZ.
(9) Enoylpimeloyl-[acp] methyl ester <=> Pimeloyl-[acyl-carrier protein] methyl ester. Reaction R10122.
(10) Pimeloyl-[acyl-carrier protein] methyl ester <=> Pimeloyl-[acyl-carrier protein]. Pimeloyl-[acyl-carrier protein] methyl ester + H2O <=> Pimeloyl-[acyl-carrier protein] + Methanol (R09725, EC 3.1.1.85). Catalysed by pimeloyl-[acyl-carrier protein] methyl ester esterase: bioH (RAB70_05415).

[Reaction sequence 44 (genes listed for only part of it)]
(1) Chorismate <=> 4-Hydroxybenzoate. Reaction R01302.
(2) 4-Hydroxybenzoate + all-trans-Polyprenyl diphosphate <=> 4-Hydroxy-3-polyprenylbenzoate. all-trans-Polyprenyl diphosphate + 4-Hydroxybenzoate <=> 4-Hydroxy-3-polyprenylbenzoate + Diphosphate (R05000, EC 2.5.1.39). Catalysed by 4-hydroxybenzoate polyprenyltransferase: ubiA (RAB70_05440).
(3) 4-Hydroxy-3-polyprenylbenzoate <=> 2-Polyprenylphenol. Reaction R04985.
(4) 2-Polyprenylphenol <=> 2-Polyprenyl-6-hydroxyphenol. Reaction R08768.
(5) 2-Polyprenyl-6-hydroxyphenol <=> 2-Polyprenyl-6-methoxyphenol. 2-Polyprenyl-6-hydroxyphenol + S-Adenosyl-L-methionine <=> 2-Polyprenyl-6-methoxyphenol + S-Adenosyl-L-homocysteine (R08769, EC 2.1.1.222). Catalysed by 2-polyprenyl-6-hydroxyphenyl methylase / 3-demethylubiquinone-9 3-methyltransferase: ubiG (RAB70_16060).
(6) 2-Polyprenyl-6-methoxyphenol <=> 2-Methoxy-6-all-trans-polyprenyl-1,4-benzoquinol. 2-Polyprenyl-6-methoxyphenol + Oxygen <=> 2-Methoxy-6-all-trans-polyprenyl-1,4-benzoquinol + H2O (R12658, EC 1.14.13.-). Catalysed by 2-octaprenyl-6-methoxyphenol hydroxylase: ubiH (RAB70_20565).
(7) 2-Methoxy-6-all-trans-polyprenyl-1,4-benzoquinol <=> 5-Methoxy-2-methyl-3-(all-trans-polyprenyl)benzene-1,4-diol. S-Adenosyl-L-methionine + 2-Methoxy-6-all-trans-polyprenyl-1,4-benzoquinol <=> S-Adenosyl-L-homocysteine + 5-Methoxy-2-methyl-3-(all-trans-polyprenyl)benzene-1,4-diol (R09737, EC 2.1.1.201). Catalysed by demethylmenaquinone methyltransferase / 2-methoxy-6-polyprenyl-1,4-benzoquinol methylase: ubiE (RAB70_07310).
(8) 5-Methoxy-2-methyl-3-(all-trans-polyprenyl)benzene-1,4-diol <=> 3-Demethylubiquinol. 5-Methoxy-2-methyl-3-(all-trans-polyprenyl)benzene-1,4-diol + Reduced acceptor + Oxygen <=> 3-Demethylubiquinol + Acceptor + H2O (R12067, EC 1.14.99.60). Catalysed by 3-demethoxyubiquinol 3-hydroxylase: RAB70_20560.
(9) 3-Demethylubiquinol <=> Ubiquinol. S-Adenosyl-L-methionine + 3-Demethylubiquinol <=> S-Adenosyl-L-homocysteine + Ubiquinol (R12657, EC 2.1.1.64). Catalysed by 2-polyprenyl-6-hydroxyphenyl methylase / 3-demethylubiquinone-9 3-methyltransferase: ubiG.

[Reaction sequence 45 (genes listed for only part of it)]
(1) L-Glutamyl-tRNA(Glu) <=> (S)-4-Amino-5-oxopentanoate. Reaction R04109 (hemA), as in step 2 of reaction sequence 7.
(2) (S)-4-Amino-5-oxopentanoate <=> 5-Aminolevulinate. Reaction R02272.
(3) 5-Aminolevulinate <=> Porphobilinogen. Reaction R00036 (hemB), as in step 4 of reaction sequence 7.
(4) Porphobilinogen <=> Hydroxymethylbilane. Reaction R00084 (hemC), as in step 5 of reaction sequence 7.
(5) Hydroxymethylbilane <=> Uroporphyrinogen III. Reaction R03165.
(6) Uroporphyrinogen III <=> Precorrin 2. 2 S-Adenosyl-L-methionine + Uroporphyrinogen III <=> 2 S-Adenosyl-L-homocysteine + Precorrin 2 (R03194, EC 2.1.1.107). Catalysed by uroporphyrin-III C-methyltransferase / precorrin-2 dehydrogenase / sirohydrochlorin ferrochelatase: cobA (RAB70_08795); uroporphyrin-III C-methyltransferase: RAB70_04400.
(7) Precorrin 2 <=> Sirohydrochlorin. Precorrin 2 + NAD+ <=> Sirohydrochlorin + NADH + H+ (R03947, EC 1.3.1.76). Catalysed by uroporphyrin-III C-methyltransferase / precorrin-2 dehydrogenase / sirohydrochlorin ferrochelatase: cobA.
(8) Sirohydrochlorin <=> Siroheme. Siroheme + 2 H+ <=> Fe2+ + Sirohydrochlorin (R02864, EC 4.99.1.4). Catalysed by uroporphyrin-III C-methyltransferase / precorrin-2 dehydrogenase / sirohydrochlorin ferrochelatase: cobA.

[Reaction sequence 46 (genes listed for only part of it)]
(1) AMP <=> IMP. Reaction R00181.
(2) IMP <=> Inosine. IMP + H2O <=> Inosine + Orthophosphate (R01126, EC 3.1.3.5). Catalysed by 5'/3'-nucleotidase: surE (RAB70_15125).
(3) From the substrate of step 1: AMP <=> Adenosine. AMP + H2O <=> Adenosine + Orthophosphate (R00183, EC 3.1.3.5). Catalysed by 5'/3'-nucleotidase: surE.
(4) Adenosine <=> Inosine. Adenosine + H2O <=> Inosine + Ammonia (R01560, EC 3.5.4.4). Catalysed by purine-nucleoside/S-methyl-5'-thioadenosine phosphorylase / adenosine deaminase: pgeF (RAB70_09145).
(5) Inosine <=> Hypoxanthine. Inosine + Orthophosphate <=> Hypoxanthine + alpha-D-Ribose 1-phosphate (R01863, EC 2.4.2.1). Catalysed by purine-nucleoside/S-methyl-5'-thioadenosine phosphorylase / adenosine deaminase: pgeF.
(6) Hypoxanthine <=> Xanthine. Hypoxanthine + NAD+ + H2O <=> Xanthine + NADH + H+ (R01768, EC 1.17.1.4). Catalysed by xanthine dehydrogenase YagR molybdenum-binding subunit: RAB70_16260; xanthine dehydrogenase YagS FAD-binding subunit: RAB70_16255.
(7) Xanthine <=> Urate. Xanthine + NAD+ + H2O <=> Urate + NADH + H+ (R02103, EC 1.17.1.4). Catalysed by xanthine dehydrogenase YagR molybdenum-binding subunit: RAB70_16260; xanthine dehydrogenase YagS FAD-binding subunit: RAB70_16255.

[Reaction sequence 47 (genes listed for only part of it)]
(1) L-Aspartate <=> 4-Phospho-L-aspartate. Reaction R00480 (thrA), as in step 1 of reaction sequence 8.
(2) 4-Phospho-L-aspartate <=> L-Aspartate 4-semialdehyde. Reaction R02291 (RAB70_17175), as in step 2 of reaction sequence 8.
(3) L-Aspartate 4-semialdehyde <=> L-Homoserine. L-Homoserine + NAD+ <=> L-Aspartate 4-semialdehyde + NADH + H+ (R01773, EC 1.1.1.3). Catalysed by bifunctional aspartokinase / homoserine dehydrogenase 1: thrA. Alternatively: L-Homoserine + NADP+ <=> L-Aspartate 4-semialdehyde + NADPH + H+ (R01775, EC 1.1.1.3). Catalysed by bifunctional aspartokinase / homoserine dehydrogenase 1: thrA.
(4) L-Homoserine <=> O-Succinyl-L-homoserine. Reaction R01777.
(5) O-Succinyl-L-homoserine <=> L-Cystathionine. Reaction R03260.
(6) From the product of step 3: L-Homoserine <=> O-Phospho-L-homoserine. Reaction R01771.
(7) O-Phospho-L-homoserine <=> L-Cystathionine. Reaction R13363.
(8) L-Cystathionine <=> L-Homocysteine. Reaction R01286.
(9) L-Homocysteine <=> L-Methionine. 5-Methyltetrahydropteroyltri-L-glutamate + L-Homocysteine <=> Tetrahydropteroyltri-L-glutamate + L-Methionine (R04405, EC 2.1.1.14). Catalysed by 5-methyltetrahydropteroyltriglutamate--homocysteine methyltransferase: metE (RAB70_02070).

[Reaction sequence 48 (genes listed for only part of it)]
(1) D-Glucose 1-phosphate <=> ADP-glucose. Reaction R00948.
(2) ADP-glucose <=> Amylose. ADP-glucose + Amylose <=> ADP + Amylose (R02421, EC 2.4.1.21). Catalysed by starch synthase: glgA (RAB70_07165).
(3) Amylose <=> Starch (R02110, EC 2.4.1.18). Catalysed by 1,4-alpha-glucan branching enzyme: glgB (RAB70_06840).
(4) Starch <=> Maltodextrin. Starch + n H2O <=> (n+1) Maltodextrin (R11261, EC 3.2.1.68). Catalysed by isoamylase: glgX (RAB70_07135), glgX (RAB70_15000).
(5) Maltodextrin <=> 1-alpha-D-[(1->4)-alpha-D-Glucosyl](n-1)-alpha-D-glucopyranoside (R01824, EC 5.4.99.15). Catalysed by (1->4)-alpha-D-glucan 1-alpha-D-glucosylmutase: treY (RAB70_07145).
(6) 1-alpha-D-[(1->4)-alpha-D-Glucosyl](n-1)-alpha-D-glucopyranoside <=> alpha,alpha-Trehalose. 1-alpha-D-[(1->4)-alpha-D-Glucosyl](n-1)-alpha-D-glucopyranoside + H2O <=> alpha,alpha-Trehalose + Maltodextrin (R11256, EC 3.2.1.141). Catalysed by maltooligosyltrehalose trehalohydrolase: treZ (RAB70_07155).

[Reaction sequence 49 (genes listed for only part of it)]
(1) ADP <=> dADP. Reaction R02017.
(2) dADP <=> dATP. ATP + dADP <=> ADP + dATP (R01137, EC 2.7.4.6). Catalysed by nucleoside-diphosphate kinase: ndk.
(3) New starting compound: GDP <=> dGDP. Reaction R02019.
(4) dGDP <=> dGTP. ATP + dGDP <=> ADP + dGTP (R01857, EC 2.7.4.6). Catalysed by nucleoside-diphosphate kinase: ndk.
(5) New starting compound: CDP <=> dCDP. Reaction R02024.
(6) dCDP <=> dCTP. ATP + dCDP <=> ADP + dCTP (R02326, EC 2.7.4.6). Catalysed by nucleoside-diphosphate kinase: ndk.
(7) New starting compound: UDP <=> dUDP. Reaction R02018.
(8) dUDP <=> dUTP. Reaction R02331 (ndk), as in step 2 of reaction sequence 28.

[Reaction sequence 50 (genes listed for only part of it)]
(1) D-Erythrose 4-phosphate <=> 4-Phospho-D-erythronate. Reaction R01825.
(2) 4-Phospho-D-erythronate <=> 2-Oxo-3-hydroxy-4-phosphobutanoate. Reaction R04210.
(3) 2-Oxo-3-hydroxy-4-phosphobutanoate <=> O-Phospho-4-hydroxy-L-threonine. O-Phospho-4-hydroxy-L-threonine + 2-Oxoglutarate <=> 2-Oxo-3-hydroxy-4-phosphobutanoate + L-Glutamate (R05085, EC 2.6.1.52). Catalysed by phosphoserine aminotransferase: serC (RAB70_12810).
(4) O-Phospho-4-hydroxy-L-threonine <=> 2-Amino-3-oxo-4-phosphonooxybutyrate. O-Phospho-4-hydroxy-L-threonine + NAD+ <=> 2-Amino-3-oxo-4-phosphonooxybutyrate + NADH + H+ (R05681, EC 1.1.1.262). Catalysed by 4-hydroxythreonine-4-phosphate dehydrogenase: pdxA (RAB70_20595).
(5) 2-Amino-3-oxo-4-phosphonooxybutyrate <=> 3-Amino-2-oxopropyl phosphate. 2-Amino-3-oxo-4-phosphonooxybutyrate <=> 3-Amino-2-oxopropyl phosphate + CO2 (R07406, EC 1.1.1.262). Catalysed by 4-hydroxythreonine-4-phosphate dehydrogenase: pdxA.
(6) 3-Amino-2-oxopropyl phosphate <=> Pyridoxine phosphate. Reaction R05838.
(7) Pyridoxine phosphate <=> Pyridoxal phosphate. Pyridoxine phosphate + Oxygen <=> Hydrogen peroxide + Pyridoxal phosphate (R00278, EC 1.4.3.5). Catalysed by pyridoxamine 5'-phosphate oxidase: pdxH (RAB70_10150).

[Reaction sequence 51 (genes listed for only part of it)]
(1) Glycine + NAD+ <=> ADP-5-ethyl-4-methylthiazole-2-carboxylate. Reaction R12026.
(2) ADP-5-ethyl-4-methylthiazole-2-carboxylate <=> 2-(2-Carboxy-4-methylthiazol-5-yl)ethyl phosphate. Reaction R10711.
(3) New starting compound: Aminoimidazole ribotide <=> 4-Amino-2-methyl-5-(phosphooxymethyl)pyrimidine. Aminoimidazole ribotide + S-Adenosyl-L-methionine <=> 4-Amino-2-methyl-5-(phosphooxymethyl)pyrimidine + 5'-Deoxyadenosine + L-Methionine + Formate + CO (R03472, EC 4.1.99.17). Catalysed by phosphomethylpyrimidine synthase: thiC (RAB70_08145).
(4) 4-Amino-2-methyl-5-(phosphooxymethyl)pyrimidine <=> 4-Amino-5-hydroxymethyl-2-methylpyrimidine diphosphate. ATP + 4-Amino-2-methyl-5-(phosphooxymethyl)pyrimidine <=> ADP + 4-Amino-5-hydroxymethyl-2-methylpyrimidine diphosphate (R04509, EC 2.7.4.7). Catalysed by hydroxymethylpyrimidine/phosphomethylpyrimidine kinase: thiD (RAB70_14960).
(5) 4-Amino-5-hydroxymethyl-2-methylpyrimidine diphosphate + 2-(2-Carboxy-4-methylthiazol-5-yl)ethyl phosphate <=> Thiamin monophosphate. 4-Amino-5-hydroxymethyl-2-methylpyrimidine diphosphate + 2-(2-Carboxy-4-methylthiazol-5-yl)ethyl phosphate <=> Thiamin monophosphate + Diphosphate + CO2 (R10712, EC 2.5.1.3). Catalysed by thiamine-phosphate pyrophosphorylase: thiE (RAB70_08285).
(6) Thiamin monophosphate <=> Thiamin diphosphate. ATP + Thiamin monophosphate <=> ADP + Thiamin diphosphate (R00617, EC 2.7.4.16). Catalysed by thiamine-monophosphate kinase: thiL (RAB70_21080).

[Reaction sequence 52 (genes listed for only part of it)]
(1) Ammonia <=> L-Glutamine. Reaction R00253.
(2) L-Glutamine <=> Carbamoyl phosphate. 2 ATP + L-Glutamine + HCO3- + H2O <=> 2 ADP + Orthophosphate + L-Glutamate + Carbamoyl phosphate (R00575, EC 6.3.5.5). Catalysed by carbamoyl-phosphate synthase large subunit: carB (RAB70_14445); carbamoyl-phosphate synthase small subunit: carA (RAB70_14455).
(3) Carbamoyl phosphate <=> L-Citrulline. Reaction R01398.
(4) L-Citrulline <=> N-(L-Arginino)succinate. ATP + L-Citrulline + L-Aspartate <=> AMP + Diphosphate + N-(L-Arginino)succinate (R01954, EC 6.3.4.5). Catalysed by argininosuccinate synthase: RAB70_15965.
(5) N-(L-Arginino)succinate <=> L-Arginine. N-(L-Arginino)succinate <=> Fumarate + L-Arginine (R01086, EC 4.3.2.1). Catalysed by argininosuccinate lyase: argH (RAB70_15935).
(6) L-Arginine <=> CO2 + Ammonia. L-Arginine + 2 H2O <=> L-Ornithine + CO2 + 2 Ammonia (R13308, EC 3.5.3.27). Catalysed by arginine dihydrolase: RAB70_12030.

[Reaction sequence 53 (genes listed for only part of it)]
(1) UMP <=> UDP. ATP + UMP <=> ADP + UDP (R00158, EC 2.7.4.22). Catalysed by uridylate kinase: pyrH (RAB70_10680).
(2) UDP <=> UTP. ATP + UDP <=> ADP + UTP (R00156, EC 2.7.4.6). Catalysed by nucleoside-diphosphate kinase: ndk.
(3) UTP <=> CTP. Reaction R00571 or R00573.
(4) CTP <=> CDP. ATP + CDP <=> ADP + CTP (R00570, EC 2.7.4.6). Catalysed by nucleoside-diphosphate kinase: ndk.

[Reaction sequence 54 (genes listed for only part of it)]
(1) Tetrahydrofolate <=> 5,10-Methylenetetrahydrofolate. 5,10-Methylenetetrahydrofolate + Glycine + H2O <=> Tetrahydrofolate + L-Serine (R00945, EC 2.1.2.1). Catalysed by glycine hydroxymethyltransferase: glyA (RAB70_21120).
(2) 5,10-Methylenetetrahydrofolate <=> 5,10-Methenyltetrahydrofolate. 5,10-Methylenetetrahydrofolate + NADP+ <=> 5,10-Methenyltetrahydrofolate + NADPH (R01220, EC 1.5.1.5). Catalysed by methylenetetrahydrofolate dehydrogenase (NADP+) / methenyltetrahydrofolate cyclohydrolase: folD (RAB70_13125).
(3) 5,10-Methenyltetrahydrofolate <=> 10-Formyltetrahydrofolate. 5,10-Methenyltetrahydrofolate + H2O <=> 10-Formyltetrahydrofolate + H+ (R01655, EC 3.5.4.9). Catalysed by methylenetetrahydrofolate dehydrogenase (NADP+) / methenyltetrahydrofolate cyclohydrolase: folD.
(4) 10-Formyltetrahydrofolate <=> Tetrahydrofolate. Reaction R00943.

[Reaction sequence 55 (genes listed for only part of it)]
(1) L-Tyrosine <=> 3-(4-Hydroxyphenyl)pyruvate. L-Tyrosine + 2-Oxoglutarate <=> 3-(4-Hydroxyphenyl)pyruvate + L-Glutamate (R00734, EC 2.6.1.57). Catalysed by aromatic-amino-acid transaminase: RAB70_03320.
(2) 3-(4-Hydroxyphenyl)pyruvate <=> Homogentisate. Reaction R02521.
(3) Homogentisate <=> 4-Maleylacetoacetate. Homogentisate + Oxygen <=> 4-Maleylacetoacetate (R02519, EC 1.13.11.5). Catalysed by homogentisate 1,2-dioxygenase: hmgA (RAB70_06415).
(4) 4-Maleylacetoacetate <=> 4-Fumarylacetoacetate (R03181, EC 5.2.1.2). Catalysed by maleylacetoacetate isomerase: maiA (RAB70_00275).
(5) 4-Fumarylacetoacetate <=> Acetoacetate + Fumarate. Reaction R01364.

[Reaction sequence 56 (genes listed for only part of it)]
(1) Pyruvate <=> (R)-2-Methylmalate. Reaction R07399.
(2) (R)-2-Methylmalate <=> 2-Methylmaleate. (R)-2-Methylmalate <=> 2-Methylmaleate + H2O (R03896, EC 4.2.1.35). Catalysed by 3-isopropylmalate/(R)-2-methylmalate dehydratase large subunit: leuC; 3-isopropylmalate/(R)-2-methylmalate dehydratase small subunit: leuD.
(3) 2-Methylmaleate <=> D-erythro-3-Methylmalate. 2-Methylmaleate + H2O <=> D-erythro-3-Methylmalate (R03898, EC 4.2.1.35). Catalysed by 3-isopropylmalate/(R)-2-methylmalate dehydratase large subunit: leuC; 3-isopropylmalate/(R)-2-methylmalate dehydratase small subunit: leuD.
(4) D-erythro-3-Methylmalate <=> 2-Oxobutanoate. 2-Oxobutanoate + CO2 + NADH + H+ <=> D-erythro-3-Methylmalate + NAD+ (R00994, EC 1.1.1.85). Catalysed by 3-isopropylmalate dehydrogenase: leuB.

[Reaction sequence 57 (genes listed for only part of it)]
(1) GMP <=> Guanosine. GMP + H2O <=> Guanosine + Orthophosphate (R01227, EC 3.1.3.5). Catalysed by 5'/3'-nucleotidase: surE.
(2) Guanosine <=> Guanine. Guanosine + Orthophosphate <=> Guanine + alpha-D-Ribose 1-phosphate (R02147, EC 2.4.2.1). Catalysed by purine-nucleoside/S-methyl-5'-thioadenosine phosphorylase / adenosine deaminase: pgeF.
(3) Guanine <=> Xanthine. Reaction R01676.
(4) Xanthine <=> Urate. Reaction R02103 (RAB70_16260, RAB70_16255), as in step 7 of reaction sequence 46.

[Reaction sequence 58 (genes listed for only part of it)]
(1) 5-(2-Hydroxyethyl)-4-methylthiazole <=> 4-Methyl-5-(2-phosphooxyethyl)thiazole. Reaction R04448.
(2) New starting compound: 4-Amino-5-hydroxymethyl-2-methylpyrimidine <=> 4-Amino-2-methyl-5-(phosphooxymethyl)pyrimidine. ATP + 4-Amino-5-hydroxymethyl-2-methylpyrimidine <=> ADP + 4-Amino-2-methyl-5-(phosphooxymethyl)pyrimidine (R03471, EC 2.7.1.49). Catalysed by hydroxymethylpyrimidine/phosphomethylpyrimidine kinase: thiD.
(3) 4-Amino-2-methyl-5-(phosphooxymethyl)pyrimidine <=> 4-Amino-5-hydroxymethyl-2-methylpyrimidine diphosphate. Reaction R04509 (thiD), as in step 4 of reaction sequence 51.
(4) 4-Amino-5-hydroxymethyl-2-methylpyrimidine diphosphate + 4-Methyl-5-(2-phosphooxyethyl)thiazole <=> Thiamin monophosphate. 4-Amino-5-hydroxymethyl-2-methylpyrimidine diphosphate + 4-Methyl-5-(2-phosphooxyethyl)thiazole <=> Diphosphate + Thiamin monophosphate (R03223, EC 2.5.1.3). Catalysed by thiamine-phosphate pyrophosphorylase: thiE.

[Reaction sequence 59 (genes listed for only part of it)]
(1) 3-Phospho-D-glycerate <=> 3-Phosphonooxypyruvate. 3-Phospho-D-glycerate + NAD+ <=> 3-Phosphonooxypyruvate + NADH + H+ (R01513, EC 1.1.1.95). Catalysed by D-3-phosphoglycerate dehydrogenase / 2-oxoglutarate reductase: RAB70_05675.
(2) 3-Phosphonooxypyruvate <=> O-Phospho-L-serine. O-Phospho-L-serine + 2-Oxoglutarate <=> 3-Phosphonooxypyruvate + L-Glutamate (R04173, EC 2.6.1.52). Catalysed by phosphoserine aminotransferase: serC.
(3) O-Phospho-L-serine <=> L-Serine. Reaction R00582.

[Reaction sequence 60 (genes listed for only part of it)]
(1) L-Methionine <=> S-Adenosyl-L-methionine. Orthophosphate + Diphosphate + S-Adenosyl-L-methionine <=> ATP + L-Methionine + H2O (R00177, EC 2.5.1.6). Catalysed by S-adenosylmethionine synthetase: metK (RAB70_20775).
(2) S-Adenosyl-L-methionine <=> S-Adenosyl-L-homocysteine. Reaction R04858.
(3) S-Adenosyl-L-homocysteine <=> L-Homocysteine. S-Adenosyl-L-homocysteine + H2O <=> Adenosine + L-Homocysteine (R00192, EC 3.13.2.1). Catalysed by adenosylhomocysteinase: ahcY (RAB70_20820).
(4) L-Serine + L-Homocysteine <=> L-Cystathionine. Reaction R01290.

[Reaction sequence 61 (genes listed for only part of it)]
(1) L-Arginine <=> Agmatine. L-Arginine <=> Agmatine + CO2 (R00566, EC 4.1.1.19). Catalysed by arginine decarboxylase: speA (RAB70_05505).
(2) Agmatine <=> Putrescine. Reaction R01157.
(3) New starting compound: S-Adenosyl-L-methionine <=> S-Adenosylmethioninamine. S-Adenosyl-L-methionine + H+ <=> S-Adenosylmethioninamine + CO2 (R00178, EC 4.1.1.50). Catalysed by S-adenosylmethionine decarboxylase: speD (RAB70_01695).
(4) S-Adenosylmethioninamine + Putrescine <=> Spermidine. Reaction R01920.

[Reaction sequence 62 (genes listed for only part of it)]
(1) D-Galactose <=> alpha-D-Galactose (R10619, EC 5.1.3.3). Catalysed by aldose 1-epimerase: RAB70_18575.
(2) alpha-D-Galactose <=> alpha-D-Galactose 1-phosphate. Reaction R01092.
(3) alpha-D-Galactose 1-phosphate + UDP-glucose <=> UDP-alpha-D-galactose + D-Glucose 1-phosphate. Reaction R00955.
(4) UDP-alpha-D-galactose <=> UDP-glucose. UDP-glucose <=> UDP-alpha-D-galactose (R00291, EC 5.1.3.2). Catalysed by UDP-glucose 4-epimerase: galE (RAB70_00215).

[Further reactions]
- 3-Hydroxypropionyl-CoA <=> Propenoyl-CoA. 3-Hydroxypropionyl-CoA <=> Propenoyl-CoA + H2O (R03045, EC 4.2.1.17). Catalysed by 3-hydroxyacyl-CoA dehydrogenase / enoyl-CoA hydratase / 3-hydroxybutyryl-CoA epimerase: RAB70_18450.
- 3-Oxo-OPC8-CoA <=> OPC6-CoA. OPC6-CoA + Acetyl-CoA <=> CoA + 3-Oxo-OPC8-CoA (R07891, EC 2.3.1.16). Catalysed by acetyl-CoA acyltransferase: RAB70_13045.
- 3-Oxo-OPC6-CoA <=> OPC4-CoA. OPC4-CoA + Acetyl-CoA <=> CoA + 3-Oxo-OPC6-CoA (R07895, EC 2.3.1.16). Catalysed by acetyl-CoA acyltransferase: RAB70_13045.
- 3-Oxo-OPC4-CoA <=> (+)-7-Isojasmonic acid CoA. (+)-7-Isojasmonic acid CoA + Acetyl-CoA <=> CoA + 3-Oxo-OPC4-CoA (R07899, EC 2.3.1.16). Catalysed by acetyl-CoA acyltransferase: RAB70_13045.
- Phosphoenolpyruvate <=> Oxaloacetate. Orthophosphate + Oxaloacetate <=> H2O + Phosphoenolpyruvate + CO2 (R00345, EC 4.1.1.31). Catalysed by phosphoenolpyruvate carboxylase: ppc (RAB70_20810).
- 2-Oxoglutarate <=> L-Glutamate. L-Glutamate + NADP+ + H2O <=> 2-Oxoglutarate + Ammonia + NADPH + H+ (R00248, EC 1.4.1.13). Catalysed by glutamate synthase (NADPH) large chain: gltB (RAB70_04130).
- 5'-Methylthioadenosine <=> S-Methyl-5-thio-D-ribose 1-phosphate. 5'-Methylthioadenosine + Orthophosphate <=> Adenine + S-Methyl-5-thio-D-ribose 1-phosphate (R01402, EC 2.4.2.28). Catalysed by purine-nucleoside/S-methyl-5'-thioadenosine phosphorylase / adenosine deaminase: pgeF.
- S-Methyl-5-thio-D-ribose 1-phosphate <=> S-Methyl-5-thio-D-ribulose 1-phosphate (R04420, EC 5.3.1.23). Catalysed by methylthioribose-1-phosphate isomerase: mtnA (RAB70_12690).
- 2,3-Diketo-5-methylthiopentyl-1-phosphate <=> 1,2-Dihydroxy-5-(methylthio)pent-1-en-3-one. 2,3-Diketo-5-methylthiopentyl-1-phosphate + H2O <=> 1,2-Dihydroxy-5-(methylthio)pent-1-en-3-one + Orthophosphate (R07395, EC 3.1.3.77). Catalysed by enolase-phosphatase E1: mtnC (RAB70_14570).
- 4-Methylthio-2-oxobutanoic acid <=> L-Methionine. 4-Methylthio-2-oxobutanoic acid + L-Glutamate <=> L-Methionine + 2-Oxoglutarate (R07396, EC 2.6.1.57). Catalysed by aromatic-amino-acid transaminase: RAB70_03320.
- Delta1-Piperideine-2-carboxylate <=> L-Pipecolate. L-Pipecolate + NADP+ <=> Delta1-Piperideine-2-carboxylate + NADPH + H+ (R02203, EC 1.5.1.21). Catalysed by delta1-piperideine-2-carboxylate reductase: RAB70_16770.
- L-2-Aminoadipate 6-semialdehyde <=> L-2-Aminoadipate (R13037). Catalysed by L-aminoadipate-semialdehyde dehydrogenase: RAB70_14685.
- Demethylmenaquinol <=> Menaquinol. Demethylmenaquinol + S-Adenosyl-L-methionine <=> Menaquinol + S-Adenosyl-L-homocysteine (R09736, EC 2.1.1.163). Catalysed by demethylmenaquinone methyltransferase / 2-methoxy-6-polyprenyl-1,4-benzoquinol methylase: ubiE.
- D-Xylulose <=> D-Xylulose 5-phosphate. ATP + D-Xylulose <=> ADP + D-Xylulose 5-phosphate (R01639, EC 2.7.1.17). Catalysed by xylulokinase: xylB (RAB70_05890).
- p-Tolualdehyde <=> Toluate. p-Tolualdehyde + NADP+ + H2O <=> Toluate + NADPH + H+ (R05289, EC 1.2.1.28). Catalysed by benzaldehyde dehydrogenase (NAD): RAB70_00645.
- 2-Methylbenzaldehyde <=> o-Toluate. 2-Methylbenzaldehyde + NADP+ + H2O <=> o-Toluate + NADPH + H+ (R05663, EC 1.2.1.28). Catalysed by benzaldehyde dehydrogenase (NAD): RAB70_00645.
- 3-Methylbenzaldehyde <=> m-Methylbenzoate. 3-Methylbenzaldehyde + NADP+ + H2O <=> m-Methylbenzoate + NADPH + H+ (R05664, EC 1.2.1.28). Catalysed by benzaldehyde dehydrogenase (NAD): RAB70_00645.
- 5-Carboxy-2-pentenoyl-CoA <=> (3S)-3-Hydroxyadipyl-CoA. 5-Carboxy-2-pentenoyl-CoA + H2O <=> (3S)-3-Hydroxyadipyl-CoA (R06942, EC 4.2.1.17). Catalysed by 3-hydroxyacyl-CoA dehydrogenase / enoyl-CoA hydratase / 3-hydroxybutyryl-CoA epimerase: RAB70_18450.

The pathway described above: Metabolic pathways - Xanthomonas sontii
KEGG pathway xso01100
